Pathway: Glycine, serine and threonine metabolism - Klebsiella ornithinolytica B6
KEGG pathway ror00260
Organism: Klebsiella ornithinolytica B6 (Prokaryotes > Bacteria > Enterobacteria > Klebsiella)
Genes are placed on KEGG's reference pathway by orthology. The organism may not use every step.
Class: Metabolism > Amino acid metabolism

Threonine biosynthesis, aspartate => homoserine => threonine (module M00018, complete in this genome):
1) L-Aspartate => 4-Phospho-L-aspartate. ATP + L-Aspartate <=> ADP + 4-Phospho-L-aspartate (R00480, EC 2.7.2.4). Catalysed by aspartate kinase: RORB6_17385; bifunctional aspartokinase / homoserine dehydrogenase 1: thrA (RORB6_15205); bifunctional aspartokinase / homoserine dehydrogenase 2: metL (RORB6_18135).
2) 4-Phospho-L-aspartate => L-Aspartate 4-semialdehyde. L-Aspartate 4-semialdehyde + Orthophosphate + NADP+ <=> 4-Phospho-L-aspartate + NADPH + H+ (R02291, EC 1.2.1.11). Catalysed by aspartate-semialdehyde dehydrogenase: RORB6_20440.
3) L-Aspartate 4-semialdehyde <=> L-Homoserine. L-Homoserine + NAD+ <=> L-Aspartate 4-semialdehyde + NADH + H+ (R01773, EC 1.1.1.3). Catalysed by bifunctional aspartokinase / homoserine dehydrogenase 1: thrA; bifunctional aspartokinase / homoserine dehydrogenase 2: metL. Alternatively: L-Homoserine + NADP+ <=> L-Aspartate 4-semialdehyde + NADPH + H+ (R01775, EC 1.1.1.3). Catalysed by bifunctional aspartokinase / homoserine dehydrogenase 1: thrA; bifunctional aspartokinase / homoserine dehydrogenase 2: metL.
4) L-Homoserine => O-Phospho-L-homoserine. ATP + L-Homoserine <=> ADP + O-Phospho-L-homoserine (R01771, EC 2.7.1.39). Catalysed by homoserine kinase: RORB6_15200.
5) O-Phospho-L-homoserine => L-Threonine. O-Phospho-L-homoserine + H2O <=> L-Threonine + Orthophosphate (R01466, EC 4.2.3.1). Catalysed by threonine synthase: RORB6_15195.

Serine biosynthesis, glycerate-3P => serine (module M00020, complete in this genome):
1) 3-Phospho-D-glycerate <=> 3-Phosphonooxypyruvate. 3-Phospho-D-glycerate + NAD+ <=> 3-Phosphonooxypyruvate + NADH + H+ (R01513, EC 1.1.1.95). Catalysed by D-3-phosphoglycerate dehydrogenase / 2-oxoglutarate reductase: RORB6_11895, RORB6_22770.
2) 3-Phosphonooxypyruvate <=> O-Phospho-L-serine. O-Phospho-L-serine + 2-Oxoglutarate <=> 3-Phosphonooxypyruvate + L-Glutamate (R04173, EC 2.6.1.52). Catalysed by phosphoserine aminotransferase: RORB6_10455.
3) O-Phospho-L-serine => L-Serine. O-Phospho-L-serine + H2O <=> L-Serine + Orthophosphate (R00582, EC 3.1.3.3). Catalysed by phosphoserine phosphatase: serB (RORB6_15265).

Betaine biosynthesis, choline => betaine (module M00555, complete in this genome):
1) Choline => Betaine aldehyde. Choline + Acceptor <=> Betaine aldehyde + Reduced acceptor (R01025, EC 1.1.99.1). Catalysed by choline dehydrogenase: RORB6_12150.
2) Betaine aldehyde => Betaine. Betaine aldehyde + NAD+ + H2O <=> Betaine + NADH + 2 H+ (R02565, EC 1.2.1.8). Catalysed by betaine-aldehyde dehydrogenase: RORB6_12145. Alternatively: Betaine aldehyde + NADP+ + H2O <=> Betaine + NADPH + 2 H+ (R02566, EC 1.2.1.8). Catalysed by betaine-aldehyde dehydrogenase: RORB6_12145.

Glycine cleavage system (module M00621, complete in this genome):
1) Glycine + Lipoylprotein <=> [Protein]-S8-aminomethyldihydrolipoyllysine + CO2 (R03425, EC 1.4.4.2). Catalysed by glycine cleavage system P protein (glycine dehydrogenase): RORB6_22820.
2) [Protein]-S8-aminomethyldihydrolipoyllysine + Tetrahydrofolate <=> Dihydrolipoylprotein + 5,10-Methylenetetrahydrofolate + Ammonia (R04125, EC 2.1.2.10). Catalysed by glycine cleavage system T protein (aminomethyltransferase): gcvT (RORB6_22810).
3) Dihydrolipoylprotein => Lipoylprotein. Dihydrolipoylprotein + NAD+ <=> Lipoylprotein + NADH + H+ (R03815, EC 1.8.1.4). Catalysed by dihydrolipoyl dehydrogenase: RORB6_14590.
4) From the substrate of step 2: Glycine + Tetrahydrofolate => Ammonia + 5,10-Methylenetetrahydrofolate. Glycine + Tetrahydrofolate + NAD+ <=> 5,10-Methylenetetrahydrofolate + Ammonia + CO2 + NADH + H+ (R01221, EC 1.4.1.27). Catalysed by glycine cleavage system P protein (glycine dehydrogenase): RORB6_22820; dihydrolipoyl dehydrogenase: RORB6_14590; glycine cleavage system T protein (aminomethyltransferase): gcvT; glycine cleavage system H protein: RORB6_22815.

Cysteine biosynthesis, homocysteine + serine => cysteine (module M00338, complete in this genome):
1) L-Serine + L-Homocysteine => L-Cystathionine. L-Serine + L-Homocysteine <=> L-Cystathionine + H2O (R01290, EC 4.2.1.22). Catalysed by cystathionine beta-synthase: RORB6_22305.
2) L-Cystathionine <=> L-Cysteine. L-Cystathionine + H2O <=> L-Cysteine + Ammonia + 2-Oxobutanoate (R01001, EC 4.4.1.1). Catalysed by cystathionine gamma-lyase: RORB6_16910, RORB6_22300.

Further reactions:
* L-Aspartate 4-semialdehyde => L-2,4-Diaminobutanoate. L-Glutamate + L-Aspartate 4-semialdehyde <=> 2-Oxoglutarate + L-2,4-Diaminobutanoate (R06977, EC 2.6.1.76). Catalysed by diaminobutyrate-2-oxoglutarate transaminase: RORB6_06405.
* Glycine <=> L-Serine. 5,10-Methylenetetrahydrofolate + Glycine + H2O <=> Tetrahydrofolate + L-Serine (R00945, EC 2.1.2.1). Catalysed by glycine hydroxymethyltransferase: glyA (RORB6_00180).
* L-Serine => Pyruvate. L-Serine <=> Pyruvate + Ammonia (R00220, EC 4.3.1.17, 4.3.1.19). Catalysed by L-serine dehydratase: RORB6_03130, RORB6_03490, RORB6_23590; threonine dehydratase: RORB6_03465, RORB6_07780, RORB6_18000.
* L-2,4-Diaminobutanoate => 1,3-Diaminopropane. L-2,4-Diaminobutanoate <=> 1,3-Diaminopropane + CO2 (R07650, EC 4.1.1.86). Catalysed by L-2,4-diaminobutyrate decarboxylase: RORB6_06410.
* L-Threonine <=> Glycine. L-Threonine <=> Glycine + Acetaldehyde (R00751, EC 4.1.2.48). Catalysed by threonine aldolase: RORB6_10645.
* Glycine <=> L-2-Amino-3-oxobutanoic acid. Acetyl-CoA + Glycine <=> CoA + L-2-Amino-3-oxobutanoic acid (R00371, EC 2.3.1.29). Catalysed by glycine C-acetyltransferase: RORB6_19445.
* Aminoacetone => Methylglyoxal. Aminoacetone + H2O + Oxygen <=> Methylglyoxal + Ammonia + Hydrogen peroxide (R02529, EC 1.4.3.21). Catalysed by primary-amine oxidase: tynA (RORB6_07560).
* Glycine <=> L-Allothreonine. L-Allothreonine <=> Glycine + Acetaldehyde (R06171, EC 4.1.2.48). Catalysed by threonine aldolase: RORB6_10645.
* L-Allothreonine => L-2-Amino-3-oxobutanoic acid. L-Allothreonine + NADP+ <=> L-2-Amino-3-oxobutanoic acid + NADPH + H+ (R10851, EC 1.1.1.381). Catalysed by 3-hydroxy acid dehydrogenase / malonic semialdehyde reductase: RORB6_05635.
* L-Threonine => 2-Oxobutanoate. L-Threonine <=> 2-Oxobutanoate + Ammonia (R00996, EC 4.3.1.19). Catalysed by threonine dehydratase: RORB6_03465, RORB6_07780, RORB6_18000.
* L-Threonine => L-2-Amino-3-oxobutanoic acid. L-Threonine + NAD+ <=> L-2-Amino-3-oxobutanoic acid + NADH + H+ (R01465, EC 1.1.1.103). Catalysed by threonine 3-dehydrogenase: tdh (RORB6_19450).
* L-Serine <=> D-Serine (R00589, EC 5.1.1.10). Catalysed by amino-acid racemase: RORB6_23310.
* D-Serine <=> Pyruvate. D-Serine <=> Pyruvate + Ammonia (R00221, EC 4.3.1.18). Catalysed by D-serine dehydratase: RORB6_18840.
* L-Serine => L-Cysteine. L-Serine + Hydrogen sulfide <=> L-Cysteine + H2O (R00891, EC 4.2.1.22). Catalysed by cystathionine beta-synthase: RORB6_22305.
* L-Serine => Phosphatidylserine. CDP-diacylglycerol + L-Serine <=> CMP + Phosphatidylserine (R01800, EC 2.7.8.8). Catalysed by CDP-diacylglycerol---serine O-phosphatidyltransferase: pssA (RORB6_00020).
* L-Serine => L-Tryptophan. L-Serine + Indoleglycerol phosphate <=> L-Tryptophan + D-Glyceraldehyde 3-phosphate + H2O (R02722, EC 4.2.1.20). Catalysed by tryptophan synthase alpha chain: trpA (RORB6_08380); tryptophan synthase beta chain: RORB6_08375.
* D-Glycerate <=> Hydroxypyruvate. D-Glycerate + NAD+ <=> Hydroxypyruvate + NADH + H+ (R01388, EC 1.1.1.81). Catalysed by glyoxylate/hydroxypyruvate/2-ketogluconate reductase: RORB6_19755; glyoxylate/hydroxypyruvate reductase: ghrA (RORB6_09375), RORB6_24365.
* D-Glycerate <=> Hydroxypyruvate. D-Glycerate + NADP+ <=> Hydroxypyruvate + NADPH + H+ (R01392, EC 1.1.1.79, 1.1.1.81). Catalysed by glyoxylate/hydroxypyruvate/2-ketogluconate reductase: RORB6_19755; glyoxylate/hydroxypyruvate reductase: ghrA, RORB6_24365.
* D-Glycerate => 2-Phospho-D-glycerate. D-Glycerate + ATP <=> 2-Phospho-D-glycerate + ADP (R08572, EC 2.7.1.165). Catalysed by glycerate 2-kinase: RORB6_02410, RORB6_21695, RORB6_23645.
* 2-Phospho-D-glycerate <=> 3-Phospho-D-glycerate (R01518, EC 5.4.2.11, 5.4.2.12). Catalysed by 2,3-bisphosphoglycerate-dependent phosphoglycerate mutase: gpmA (RORB6_11345); 2,3-bisphosphoglycerate-independent phosphoglycerate mutase: RORB6_19470; 2,3-bisphosphoglycerate-dependent phosphoglycerate mutase: RORB6_15230.

Modules complete in this genome:
* Serine biosynthesis, glycerate-3P => serine (M00020)
* Cysteine biosynthesis, homocysteine + serine => cysteine (M00338)
* Threonine biosynthesis, aspartate => homoserine => threonine (M00018)
* Betaine biosynthesis, choline => betaine (M00555)
* Glycine cleavage system (M00621)
